AGORA2 Escherichia coli DEC4D: Biotin metabolism
Organism: Escherichia coli DEC4D
9 reactions and 15 genes.

- L-alanine + proton + Pimeloyl-CoA ⇌ 8-Amino-7-oxononanoate + Carbon dioxide + Coenzyme A in the cytosol. 8-amino-7-oxononanoate synthase (EC 2.3.1.47), encoded by WP_000118816.1 or BC60_RS21065.
- 8-Amino-7-oxononanoate + S-Adenosyl-L-methionine ⇌ S-Adenosyl-4-methylthio-2-oxobutanoate + 7,8-Diaminononanoate in the cytosol. adenosylmethionine-8-amino-7-oxononanoate transaminase (EC 2.6.1.62), encoded by BC60_RS21075.
- ATP + Carbon dioxide + 7,8-Diaminononanoate → ADP + Dethiobiotin + 3 proton + hydrogenphosphate in the cytosol. dethiobiotin synthase (EC 6.3.3.3), encoded by BC60_RS15095 or BC60_RS21055.
- S-Adenosyl-L-methionine + Dethiobiotin + Sulfur → Biotin + 5-Deoxyadenosine + proton + L-methionine in the cytosol. Biotin synthase (EC 2.8.1.6), encoded by WP_000951221.1 or BC60_RS21070.
- Biotin amide + Water ⇌ Biotin + Ammonium in the cytosol. Biotin-amide amidohydrolase, encoded by BC60_RS02895 or WP_001301638.1.
- d-biotin d-sulfoxide + proton + Nicotinamide adenine dinucleotide - reduced → Biotin + Water + Nicotinamide adenine dinucleotide in the cytosol. Biotin sulfoxide reductase (EC 1.-.-.-), encoded by BC60_RS05085 or WP_000185340.1.
- d-biotin d-sulfoxide + proton + Nicotinamide adenine dinucleotide phosphate - reduced → Biotin + Water + Nicotinamide adenine dinucleotide phosphate in the cytosol. Biotin sulfoxide reductase (EC 1.-.-.-), encoded by BC60_RS05085 or WP_000185340.1.
- Holocarboxylase (biotin covalent bound to Lys residue of apoC) + ATP + Bicarbonate → ADP + Carboxybiotin-carboxyl-carrier protein + proton + hydrogenphosphate in the cytosol. biotin-carboxyl-carrier-protein:carbon-dioxide ligase (ADP-forming), encoded by (unknown gene and BC60_RS06685 and BC60_RS06570 and BC60_RS06680) or WP_000815575.1.
- Biocytin + Water → Biotin + L-lysine in the cytosol. Biotinidase (Biotin) (EC 3.5.1.12), encoded by WP_001301638.1 or BC60_RS02895.